One subsystem of Model Exported from COBRA Toolbox (emilpaulitz/PCM), a genome-scale metabolic model of an organism or community that the file does not name: 6 reactions and 4 genes.

reaction | equation | compartment | EC | gene rule | PMID
1-deoxy-D-xylulose-5-phosphate_isomeroreductase | NADP+ + 2-C-Methyl-D-erythritol_4-phosphate ⇌ NADPH + H+, proton + 1-Deoxy-D-xylulose_5-phosphate | chloroplast | 1.1.1.267 | ATYo_0_5G61350 | -
1-deoxy-D-xylulose-5-phosphate_synthase | Pyruvate + H+, proton + Glyceraldehyde 3-phosphate → CO2, carbon dioxide + 1-Deoxy-D-xylulose_5-phosphate | chloroplast | 2.2.1.7 | ATYo_0_4G22990 | -
2-C-methyl-D-erythritol 4-phosphate cytidylyltransferase | Cytidine triphosphate + H+, proton + 2-C-Methyl-D-erythritol_4-phosphate ⇌ Diphosphate, Pyrophosphate + 4-Cytidine_5-diphospho-2-C-methyl-D-erythritol | chloroplast | 2.7.7.60 | ATYo_0_2G11310 | -
CDP-ME_kinase | Adenosine 5-triphosphate + 4-Cytidine_5-diphospho-2-C-methyl-D-erythritol → Adenosine 5-diphosphate + H+, proton + 2-Phospho-4-cytidine_5-diphospho-2-C-methyl-D-erythritol | chloroplast | 2.7.1.148 | ATYo_0_2G25980 | -
(E)-4-hydroxy-3-methylbut-2-enyl-diphosphate synthase | H+, proton + 2 Reduced ferredoxin + 2-C-Methyl-D-erythritol 2 4-cyclodiphosphate → H2O, water + 2 Oxidized ferredoxin + [PR0101] 1-Hydroxy-2-methyl-2-butenyl_4-diphosphate | chloroplast | 1.17.7.1 | - | -
dimethylallyltranstransferase_d0 | [PR0101] Isopentenyl_diphosphate + Dimethylallyl_diphosphate → Diphosphate, Pyrophosphate + Geranyl_diphosphate | chloroplast | 2.5.1.1 | - | -

Subsystem: terpenoid backbone biosynthesis, MEP/DOXP pathway